Pathway: Pentose phosphate pathway - Salmonella enterica subsp. enterica serovar Newport USMARC-S3124.1
KEGG pathway senn00030
Organism: Salmonella enterica subsp. enterica serovar Newport USMARC-S3124.1 (Prokaryotes > Bacteria > Enterobacteria > Salmonella)
Projected from a reference pathway through KEGG orthologs, so not all of it need apply to this organism.
Class: Metabolism > Carbohydrate metabolism

The pentose phosphate pathway is a process of glucose turnover that produces NADPH as reducing equivalents and pentoses as essential parts of nucleotides. There are two different phases in the pathway. One is irreversible oxidative phase in which glucose-6P is converted to ribulose-5P by oxidative decarboxylation, and NADPH is generated. The other is reversible non-oxidative phase in which phosphorylated sugars are interconverted to generate xylulose-5P, ribulose-5P, and ribose-5P. Phosphoribosyl pyrophosphate (PRPP) formed from ribose-5P is an activated compound used in the biosynthesis of histidine and purine/pyrimidine nucleotides. This pathway map also shows the Entner-Doudoroff pathway where 6-P-gluconate is dehydrated and then cleaved into pyruvate and glyceraldehyde-3P.

Pentose phosphate pathway (Pentose phosphate cycle) (module M00004, complete in this genome)
1) beta-D-Glucose 6-phosphate => D-Glucono-1,5-lactone 6-phosphate. beta-D-Glucose 6-phosphate + NADP+ <=> D-Glucono-1,5-lactone 6-phosphate + NADPH + H+ (R02736, EC 1.1.1.363, 1.1.1.49). Catalysed by glucose-6-phosphate 1-dehydrogenase: SN31241_29850. Alternatively: beta-D-Glucose 6-phosphate + NAD+ <=> D-Glucono-1,5-lactone 6-phosphate + NADH + H+ (R10907, EC 1.1.1.363). Catalysed by glucose-6-phosphate 1-dehydrogenase: SN31241_29850.
2) D-Glucono-1,5-lactone 6-phosphate => 6-Phospho-D-gluconate. D-Glucono-1,5-lactone 6-phosphate + H2O <=> 6-Phospho-D-gluconate (R02035, EC 3.1.1.31). Catalysed by 6-phosphogluconolactonase: SN31241_17840.
3) 6-Phospho-D-gluconate => D-Ribulose 5-phosphate. 6-Phospho-D-gluconate + NADP+ <=> D-Ribulose 5-phosphate + CO2 + NADPH + H+ (R01528, EC 1.1.1.44). Catalysed by 6-phosphogluconate dehydrogenase: SN31241_31840. Alternatively: 6-Phospho-D-gluconate + NAD+ <=> D-Ribulose 5-phosphate + CO2 + NADH + H+ (R10221, EC 1.1.1.343). Catalysed by 6-phosphogluconate dehydrogenase: SN31241_31840.
4) D-Ribulose 5-phosphate <=> D-Xylulose 5-phosphate (R01529, EC 5.1.3.1). Catalysed by ribulose-phosphate 3-epimerase: SN31241_4040, SN31241_46080.
5) From the product of step 3: D-Ribulose 5-phosphate <=> D-Ribose 5-phosphate. D-Ribose 5-phosphate <=> D-Ribulose 5-phosphate (R01056, EC 5.3.1.6). Catalysed by ribose 5-phosphate isomerase A: SN31241_41770.
6) D-Ribose 5-phosphate + D-Xylulose 5-phosphate <=> Sedoheptulose 7-phosphate + D-Glyceraldehyde 3-phosphate. Sedoheptulose 7-phosphate + D-Glyceraldehyde 3-phosphate <=> D-Ribose 5-phosphate + D-Xylulose 5-phosphate (R01641, EC 2.2.1.1). Catalysed by transketolase: SN31241_34460, SN31241_34470, SN31241_35790, SN31241_41980.
7) Sedoheptulose 7-phosphate + D-Glyceraldehyde 3-phosphate <=> D-Erythrose 4-phosphate + D-Fructose 6-phosphate (R08575, EC 2.2.1.2). Catalysed by transaldolase: SN31241_35780, SN31241_9820.
8) D-Erythrose 4-phosphate + D-Xylulose 5-phosphate <=> D-Fructose 6-phosphate + D-Glyceraldehyde 3-phosphate. D-Fructose 6-phosphate + D-Glyceraldehyde 3-phosphate <=> D-Erythrose 4-phosphate + D-Xylulose 5-phosphate (R01067, EC 2.2.1.1). Catalysed by transketolase: SN31241_34460, SN31241_34470, SN31241_35790, SN31241_41980.
9) D-Fructose 6-phosphate <=> alpha-D-Glucose 6-phosphate. alpha-D-Glucose 6-phosphate <=> D-Fructose 6-phosphate (R13199, EC 5.3.1.9). Catalysed by glucose-6-phosphate isomerase: SN31241_5380.
10) alpha-D-Glucose 6-phosphate <=> beta-D-Glucose 6-phosphate (R02739, EC 5.3.1.9). Catalysed by glucose-6-phosphate isomerase: SN31241_5380.

Entner-Doudoroff pathway, glucose-6P => glyceraldehyde-3P + pyruvate (module M00008, complete in this genome)
1) beta-D-Glucose 6-phosphate => D-Glucono-1,5-lactone 6-phosphate. Reaction R02736 (SN31241_29850), as in step 1 of module M00004.
2) D-Glucono-1,5-lactone 6-phosphate => 6-Phospho-D-gluconate. Reaction R02035 (SN31241_17840), as in step 2 of module M00004.
3) 6-Phospho-D-gluconate => 2-Dehydro-3-deoxy-6-phospho-D-gluconate. 6-Phospho-D-gluconate <=> 2-Dehydro-3-deoxy-6-phospho-D-gluconate + H2O (R02036, EC 4.2.1.12). Catalysed by phosphogluconate dehydratase: SN31241_29840.
4) 2-Dehydro-3-deoxy-6-phospho-D-gluconate <=> D-Glyceraldehyde 3-phosphate + Pyruvate (R05605, EC 4.1.2.14). Catalysed by 2-dehydro-3-deoxyphosphogluconate aldolase / (4S)-4-hydroxy-2-oxoglutarate aldolase: SN31241_29830; 2-dehydro-3-deoxy-phosphogluconate aldolase: SN31241_1120.

Formaldehyde assimilation, ribulose monophosphate pathway (module M00345, partly present)
1) D-Ribulose 5-phosphate + Formaldehyde <=> D-arabino-Hex-3-ulose 6-phosphate. Reaction R05338. No gene is listed for this step.
2) D-arabino-Hex-3-ulose 6-phosphate <=> D-Fructose 6-phosphate. Reaction R05339. No gene is listed for this step.
3) D-Fructose 6-phosphate => D-Fructose 1,6-bisphosphate. ATP + D-Fructose 6-phosphate <=> ADP + D-Fructose 1,6-bisphosphate (R00756, EC 2.7.1.11). Catalysed by 6-phosphofructokinase 1: SN31241_46250; 6-phosphofructokinase 2: SN31241_24010.
4) D-Fructose 1,6-bisphosphate <=> D-Glyceraldehyde 3-phosphate. D-Fructose 1,6-bisphosphate <=> Glycerone phosphate + D-Glyceraldehyde 3-phosphate (R01068, EC 4.1.2.13). Catalysed by fructose-bisphosphate aldolase, class II: SN31241_41840; fructose-bisphosphate aldolase, class I: SN31241_32520.

Further reactions
- D-Ribose 5-phosphate <=> 5-Phospho-alpha-D-ribose 1-diphosphate. ATP + D-Ribose 5-phosphate <=> AMP + 5-Phospho-alpha-D-ribose 1-diphosphate (R01049, EC 2.7.6.1). Catalysed by ribose-phosphate pyrophosphokinase: SN31241_28630.
- 2-Dehydro-3-deoxy-D-gluconate => 2-Dehydro-3-deoxy-6-phospho-D-gluconate. ATP + 2-Dehydro-3-deoxy-D-gluconate <=> ADP + 2-Dehydro-3-deoxy-6-phospho-D-gluconate (R01541, EC 2.7.1.45). Catalysed by 2-dehydro-3-deoxygluconokinase: SN31241_2760.
- D-Fructose 1,6-bisphosphate => D-Fructose 6-phosphate. D-Fructose 1,6-bisphosphate + H2O <=> D-Fructose 6-phosphate + Orthophosphate (R00762, EC 3.1.3.11). Catalysed by fructose-1,6-bisphosphatase II: SN31241_41940, SN31241_46030; fructose-1,6-bisphosphatase I: SN31241_8040.
- alpha-D-Glucose 6-phosphate <=> beta-D-Fructose 6-phosphate (R02740, EC 5.3.1.9). Catalysed by glucose-6-phosphate isomerase: SN31241_5380.
- D-Gluconic acid => 6-Phospho-D-gluconate. ATP + D-Gluconic acid <=> ADP + 6-Phospho-D-gluconate (R01737, EC 2.7.1.12). Catalysed by gluconokinase: SN31241_3510, SN31241_8550.
- D-Gluconic acid <=> 2-Keto-D-gluconic acid. D-Gluconic acid + NADP+ <=> 2-Keto-D-gluconic acid + NADPH + H+ (R01739, EC 1.1.1.215). Catalysed by glyoxylate/hydroxypyruvate/2-ketogluconate reductase: SN31241_2370.
- D-Ribose <=> D-Ribose 5-phosphate. ATP + D-Ribose <=> ADP + D-Ribose 5-phosphate (R01051, EC 2.7.1.15). Catalysed by ribokinase: SN31241_48270, SN31241_830.
- alpha-D-Ribose 1-phosphate <=> D-Ribose 5-phosphate (R01057, EC 5.4.2.2, 5.4.2.7). Catalysed by phosphoglucomutase: SN31241_16980; phosphopentomutase: SN31241_9440.
- 2-Deoxy-D-ribose 1-phosphate <=> 2-Deoxy-D-ribose 5-phosphate (R02749, EC 5.4.2.7). Catalysed by phosphopentomutase: SN31241_9440.
- 2-Deoxy-D-ribose 5-phosphate <=> D-Glyceraldehyde 3-phosphate. 2-Deoxy-D-ribose 5-phosphate <=> D-Glyceraldehyde 3-phosphate + Acetaldehyde (R01066, EC 4.1.2.4). Catalysed by deoxyribose-phosphate aldolase: SN31241_9420.
- Deoxyribose <=> 2-Deoxy-D-ribose 5-phosphate. 2-Deoxy-D-ribose 5-phosphate + ADP <=> Deoxyribose + ATP (R02750, EC 2.7.1.15, 2.7.1.229). Catalysed by ribokinase: SN31241_48270, SN31241_830.
- D-Glucose => D-Glucono-1,5-lactone. D-Glucose + Ubiquinone <=> D-Glucono-1,5-lactone + Ubiquinol (R06620, EC 1.1.5.2). Catalysed by quinoprotein glucose dehydrogenase: SN31241_11580.
- 2-Amino-2-deoxy-D-gluconate => D-Glucosaminate-6-phosphate. 2-Amino-2-deoxy-D-gluconate + Protein N(pi)-phospho-L-histidine <=> D-Glucosaminate-6-phosphate + Protein histidine (R10407, EC 2.7.1.203). Catalysed by D-glucosaminate PTS system EIIA component: SN31241_1070; D-glucosaminate PTS system EIIB component: SN31241_1080; D-glucosaminate PTS system EIIC component: SN31241_1090; D-glucosaminate PTS system EIID component: SN31241_1100.
- D-Glucosaminate-6-phosphate => 2-Dehydro-3-deoxy-6-phospho-D-gluconate. D-Glucosaminate-6-phosphate <=> 2-Dehydro-3-deoxy-6-phospho-D-gluconate + Ammonia (R10408, EC 4.3.1.29). Catalysed by D-glucosaminate-6-phosphate ammonia-lyase: SN31241_1110.

Compounds on the reference map, across all species
Pyruvate; D-Glucose; D-Fructose 6-phosphate; D-Ribose 5-phosphate; D-Glyceraldehyde 3-phosphate; 5-Phospho-alpha-D-ribose 1-diphosphate; D-Ribose; 3-Phospho-D-glycerate; D-Glucono-1,5-lactone; D-Ribulose 5-phosphate; 2-Dehydro-3-deoxy-D-gluconate; beta-D-Glucose; D-Xylulose 5-phosphate; D-Gluconic acid; D-Glycerate; D-Erythrose 4-phosphate; 6-Phospho-D-gluconate; D-Fructose 1,6-bisphosphate; D-Glyceraldehyde; alpha-D-Ribose 1-phosphate; 2-Phospho-D-glycerate; alpha-D-Glucose 6-phosphate; 2-Deoxy-D-ribose 1-phosphate; 2-Deoxy-D-ribose 5-phosphate; D-Ribose 1,5-bisphosphate; beta-D-Glucose 6-phosphate; D-Ribulose 1,5-bisphosphate; 6-Phospho-2-dehydro-D-gluconate; D-Glucono-1,5-lactone 6-phosphate; Deoxyribose; Sedoheptulose; 2-Amino-2-deoxy-D-gluconate; 2-Dehydro-3-deoxy-6-phospho-D-gluconate; Sedoheptulose 7-phosphate; D-arabino-Hex-3-ulose 6-phosphate; 2-Keto-D-gluconic acid; D-Glucosaminate-6-phosphate

Modules complete in this genome
- Glucuronate degradation, glucuronate => pyruvate + glyceraldehyde-3P (M00061)
- Pentose phosphate pathway (Pentose phosphate cycle) (M00004)
- PRPP biosynthesis, ribose-5P => PRPP (M00005)
- Pentose phosphate pathway, oxidative phase, glucose-6P => ribulose-5P (M00006)
- Pentose phosphate pathway, non-oxidative phase, fructose-6P => ribose-5P (M00007)
- Entner-Doudoroff pathway, glucose-6P => glyceraldehyde-3P + pyruvate (M00008)

Related pathways
- Glycolysis / Gluconeogenesis; Pentose and glucuronate interconversions; Galactose metabolism; Purine metabolism; Pyrimidine metabolism; Histidine metabolism; Glyoxylate and dicarboxylate metabolism; Vitamin B6 metabolism
